Ruminococcus sp. 5_1_39BFAA (cgj-tang/MAMBO_MCMC_run): NAD Metabolism
Organism: Ruminococcus sp. 5
5 reactions and 5 genes.
The model file names no subsystems; reactions are grouped by the subsystem or pathway that their identifiers have in BiGG, VMH, KEGG or MetaCyc, so a group may be only a fragment of its pathway.

reaction | equation | compartment | EC | gene rule | PMID
ASPO7: L-aspartate oxidase | L-aspartate(1-) + FMN -> Reduced FMN + proton + Iminoaspartate | cytosol | 1.4.3.16 | 457412.4.peg.2098 [g147] or 457412.4.peg.240 [g148] | -
NADS2: NAD synthase (glutamine-hydrolysing) | ATP + Deamino-NAD+ + L-glutamine + Water -> AMP + L-glutamate(1-) + proton + Nicotinamide adenine dinucleotide + Diphosphate | cytosol | 6.3.5.1 | 0000000.0.peg.2418 [g489] | -
NT5C: Nicotinate D-ribonucleotide phosphohydrolase | Water + Nicotinate D-ribonucleotide -> Nicotinate D-ribonucleoside + hydrogenphosphate | cytosol | 3.1.3.5 | 0000000.0.peg.2874 [g500] | -
NP1_r: nucleotide phosphatase | proton + Nicotinate + alpha-D-Ribose 1-phosphate <-> Nicotinate D-ribonucleoside + hydrogenphosphate | cytosol | 2.4.2.1 | 0000000.0.peg.2140 [g283] | -
PNP: purine-nucleoside phosphorylase | hydrogenphosphate + N-Ribosylnicotinamide <-> proton + Nicotinamide + alpha-D-Ribose 1-phosphate | cytosol | 3.4.2.1 | 0000000.0.peg.2140 [g283] | -